A KEGG organism pathway
Organism: Lactiplantibacillus plantarum WCFS1 (Prokaryotes > Bacteria > Bacilli > Lactiplantibacillus)
Projected from a reference pathway through KEGG orthologs, so not all of it need apply to this organism.

## Reactions
- 2-Oxo-3-hydroxy-4-phosphobutanoate <=> O-Phospho-4-hydroxy-L-threonine. O-Phospho-4-hydroxy-L-threonine + 2-Oxoglutarate <=> 2-Oxo-3-hydroxy-4-phosphobutanoate + L-Glutamate (R05085, EC 2.6.1.52). Catalysed by phosphoserine aminotransferase: serC (lp_0204).
- O-Phospho-4-hydroxy-L-threonine => 4-Hydroxy-L-threonine. O-Phospho-4-hydroxy-L-threonine + H2O <=> 4-Hydroxy-L-threonine + Orthophosphate (R05086, EC 4.2.3.1). Catalysed by threonine synthase: thrC (lp_2758).
- Pyridoxine <=> Pyridoxal. Pyridoxine + NADP+ <=> Pyridoxal + NADPH + H+ (R01708, EC 1.1.1.65). Catalysed by pyridoxine 4-dehydrogenase: lp_0137.
- Pyridoxal => Pyridoxal phosphate. ATP + Pyridoxal <=> ADP + Pyridoxal phosphate (R00174, EC 2.7.1.35). Catalysed by pyridoxine kinase: pdxK (lp_0863).
- Pyridoxine => Pyridoxine phosphate. ATP + Pyridoxine <=> ADP + Pyridoxine phosphate (R01909, EC 2.7.1.35). Catalysed by pyridoxine kinase: pdxK.
- Pyridoxamine => Pyridoxamine phosphate. ATP + Pyridoxamine <=> ADP + Pyridoxamine phosphate (R02493, EC 2.7.1.35). Catalysed by pyridoxine kinase: pdxK.

Name of this pathway: Vitamin B6 metabolism - Lactiplantibacillus plantarum WCFS1
KEGG pathway lpl00750
Class: Metabolism > Metabolism of cofactors and vitamins
